1D-myo-inositol hexakisphosphate biosynthesis II (mammalian) in an organism or community that the file does not name
Subsystem of metaCycRxns (SysBioChalmers/RAVEN), a genome-scale metabolic model of an organism or community that the file does not name. It holds 5 reactions.

reaction | equation | compartment | EC | gene rule | PMID
ATP:1D-myo-inositol-1,4,5-trisphosphate 3-phosphotransferase | ATP + Ins(1,4,5)P3 => ADP + Inositol 1,3,4,5-tetrakisphosphate + H+ | several | 2.7.1.127 | - | -
D-myo-Inositol 1,3,4,5-tetrakisphosphate 5-phosphohydrolase | Inositol 1,3,4,5-tetrakisphosphate + H2O => Inositol 1,3,4-trisphosphate + Phosphate | several | 3.1.3.56 | - | -
ATP:1D-myo-inositol-1,3,4-trisphosphate 6-phosphotransferase | ATP + Inositol 1,3,4-trisphosphate => ADP + Inositol 1,3,4,6-tetrakisphosphate + H+ | several | 2.7.1.159 | - | -
ATP:1D-myo-inositol-1,3,4,6-tetrakisphosphate 5-phosphotransferase | ATP + Inositol 1,3,4,6-tetrakisphosphate => ADP + Inositol 1,3,4,5,6-pentakisphosphate + H+ | several | 2.7.1.140 | - | -
ATP:1D-myo-inositol 1,3,4,5,6-pentakisphosphate 2-phosphotransferase | ATP + Inositol 1,3,4,5,6-pentakisphosphate => ADP + Phytate + H+ | several | 2.7.1.158 | - | -